Pathway: One carbon pool by folate - Buchnera aphidicola BCc
KEGG pathway bcc00670
Organism: Buchnera aphidicola BCc (Prokaryotes > Bacteria > Enterobacteria > Buchnera)
Genes are placed on KEGG's reference pathway by orthology. The organism may not use every step.
Class: Metabolism > Metabolism of cofactors and vitamins

[C1-unit interconversion, prokaryotes (module M00140, partly present)]
(1) Tetrahydrofolate <=> 5,10-Methylenetetrahydrofolate. 5,10-Methylenetetrahydrofolate + Glycine + H2O <=> Tetrahydrofolate + L-Serine (R00945, EC 2.1.2.1). Catalysed by glycine hydroxymethyltransferase: glyA (BCc_178).
(2) 5,10-Methylenetetrahydrofolate <=> 5,10-Methenyltetrahydrofolate. 5,10-Methylenetetrahydrofolate + NADP+ <=> 5,10-Methenyltetrahydrofolate + NADPH (R01220, EC 1.5.1.5). Catalysed by methylenetetrahydrofolate dehydrogenase (NADP+) / methenyltetrahydrofolate cyclohydrolase: folD (BCc_305).
(3) 5,10-Methenyltetrahydrofolate <=> 10-Formyltetrahydrofolate. 5,10-Methenyltetrahydrofolate + H2O <=> 10-Formyltetrahydrofolate + H+ (R01655, EC 3.5.4.9). Catalysed by methylenetetrahydrofolate dehydrogenase (NADP+) / methenyltetrahydrofolate cyclohydrolase: folD.
(4) 10-Formyltetrahydrofolate <=> Tetrahydrofolate. Reaction R00943. No gene is listed for this step.

[Further reactions]
* 5,10-Methylenetetrahydrofolate => 5-Methyltetrahydrofolate. 5-Methyltetrahydrofolate + NAD+ <=> 5,10-Methylenetetrahydrofolate + NADH + H+ (R07168, EC 1.5.1.54). Catalysed by methylenetetrahydrofolate reductase (NADH): metF (BCc_030).

[Other genes on the map]
* lpdA (BCc_133): pyruvate and 2-oxoglutarate dehydrogenase E3 component (dihydrolipoamide dehydrogenase) [K00382; EC 1.8.1.4]
